De Novo Triacylglycerol Biosynthesis TG(20:0/i-22:0/i-12:0) (SMP0160057, PW161726)

Organism: Bos taurus
Category: Metabolite Pathway / Metabolic
Propagated by homology from SMP0034377

Summary
A triglyceride (TG, triacylglycerol, TAG, or triacylglyceride) is an ester derived from glycerol and three fatty acids. Triglycerides are the main constituents of body fat in humans and other animals, as well as vegetable fat. They are also present in the blood to enable the bidirectional transference of adipose fat and blood glucose from the liver, and are a major component of human skin oils. (Wikipedia) De novo biosynthesis of triglycerides is also known as the phosphatidic acid pathway, and it is mainly associated with the liver and adipose tissue. All membrane-localized enzymes are coloured dark green in the image. First, dihydroxyacetone phosphate (or glycerone phosphate) from glycolysis is used by the cytosolic enzyme glycerol-3-phosphate dehydrogenase [NAD(+)] to synthesize sn-glycerol 3-phosphate. Second, the mitochondrial outer membrane enzyme glycerol-3-phosphate acyltransferase esterifies an acyl-group to the sn-1 position of sn-glycerol 3-phosphate to form 1-acyl-sn-glycerol 3-phosphate (lysophosphatidic acid or LPA). The next three steps are localized to the endoplasmic reticulum membrane. The enzyme 1-acyl-sn-glycerol-3-phosphate acyltransferase converts LPA into phosphatidic acid (1,2-diacyl-sn-glycerol 3-phosphate) by esterifying an acyl-group to the sn-2 position of the glycerol backbone. Next, magnesium-dependent phosphatidate phosphatase catalyzes the conversion of phosphatidic acid into diacylglycerol. Last, the enzyme diacylglycerol O-acyltransferase synthesizes triacylglycerol from diacylglycerol and a fatty acyl-CoA.

Reactions among these elements
1. Dihydroxyacetone phosphate + NADH => Glycerol 3-phosphate + NAD; catalysed by Glycerol-3-phosphate dehydrogenase [NAD(+)], cytoplasmic (GPD1)
2. Eicosanoyl-CoA + Glycerol 3-phosphate => Coenzyme A + LysoPA(20:0/0:0); catalysed by Glycerol-3-phosphate acyltransferase (GNPAT)
3. LysoPA(20:0/0:0) + Isodocosanoyl-CoA => Coenzyme A + PA(20:0/i-22:0); catalysed by 1-Acyl-sn-glycerol-3-phosphate acyltransferase (AGPAT1)
4. PA(20:0/i-22:0) + Water => DG(20:0/i-22:0/0:0) + Phosphate; catalysed by Phosphatidate phosphatase
5. DG(20:0/i-22:0/0:0) + Isododecanoyl-CoA => TG(20:0/i-22:0/i-12:0) + Coenzyme A; catalysed by Diacylglycerol O-acyltransferase

Proteins
Glycerol-3-phosphate dehydrogenase [NAD(+)], cytoplasmic (GPD1, Q5EA88)

Metabolites
Coenzyme A; DG(20:0/i-22:0/0:0); Dihydroxyacetone phosphate; Eicosanoyl-CoA; Glycerol 3-phosphate; Hydrogen Ion; Isodocosanoyl-CoA; Isododecanoyl-CoA; LysoPA(20:0/0:0); NAD; NADH; PA(20:0/i-22:0); Phosphate; TG(20:0/i-22:0/i-12:0); Water

References
PMID 16305752, PMID 16276094, PMID 11860120, PMID 19393038, PMID 11827942, PMID 12077321